One subsystem of AGORA2 Escherichia coli 5 0959, a genome-scale metabolic model of Escherichia coli 5 0959, version 2.01: 7 reactions and 6 genes.

- Cyanate + H2O -> Carbamate in the cytosol. carbamate hydro-lyase (EC 4.2.1.104), encoded by WP_000616241.1 or EC50959_RS14355.
- Carbamate + 2 H+ <-> CO2 + Ammonium in the cytosol. carbamate hydro-lyase (EC 4.2.1.104), encoded by WP_000616241.1 or EC50959_RS14355.
- Cyanate + H+ + Bicarbonate <-> Carbamate + CO2 in the cytosol. Cyanate C-N-lyase, encoded by EC50959_RS14355 or WP_000616241.1.
- H2O + NAD+ + Ammonium <-> 2 H+ + Hydroxylamine + NADH in the cytosol. NADH:hydroxylamine oxidoreductase, encoded by WP_000458817.1 or EC50959_RS11770.
- NADH + 2 Nitric oxide + 2 O2 -> H+ + NAD+ + 2 Nitrate in the cytosol. nitric oxide dioxygenase (EC 1.14.12.17), encoded by 869684.5.3600_88.peg.
- NADPH + 2 Nitric oxide + 2 O2 -> H+ + NADP+ + 2 Nitrate in the cytosol. nitric oxide dioxygenase (EC 1.14.12.17), encoded by 869684.5.3600_88.peg.
- H2O + 2 H+ + (-)-Ureidoglycolate -> CO2 + glyoxylate + 2 Ammonium in the cytosol. Ureidoglycolate hydrolase (EC 3.5.3.19), encoded by EC50959_RS13595.

Subsystem: Nitrogen metabolism